pyruvate fermentation to (R)-acetoin I in Enterobacter hormaechei
Subsystem of Enterobacter-Hormaechei (paromita98/RECONSTRUCTION-OF-GENOME-SCALE-METABOLIC-MODEL), a genome-scale metabolic model of Enterobacter hormaechei. It holds 8 reactions and 6 genes.

1. (R)-Acetoin:NAD+ oxidoreductase (rxn15373_c0), EC 1.1.1.303
   NAD + (-)-acetoin <=> H+ + NADH + DTYL  (cytosol)

2. pyruvate:pyruvate acetaldehydetransferase (decarboxylating) (rxn00003_c0), EC 2.2.1.6, 4.1.3.18
   H+ + 2 Pyruvate => CO2 + ALCTT  (cytosol)
   Genes: (NZ_CP035385_1_1179922_1181541 or NZ_CP035385_1_31207_32892 or NZ_CP035385_1_4676191_4674560 or NZ_CP035385_1_711461_713182) and NZ_CP035385_1_713187_713675

3. 2-Acetolactate pyruvate-lyase (carboxylating) (rxn02185_c0), EC 2.2.1.6, 4.1.3.18
   ALCTT + TPP <=> Pyruvate + 2-Hydroxyethyl-ThPP  (cytosol)
   Genes: (NZ_CP035385_1_1179922_1181541 or NZ_CP035385_1_31207_32892 or NZ_CP035385_1_4676191_4674560 or NZ_CP035385_1_711461_713182) and NZ_CP035385_1_713187_713675

4. pyruvate:thiamin diphosphate acetaldehydetransferase (decarboxylating) (rxn00011_c0), EC 1.2.4.1
   H+ + Pyruvate + TPP => CO2 + 2-Hydroxyethyl-ThPP  (cytosol)
   Genes: ((NZ_CP035385_1_1179922_1181541 or NZ_CP035385_1_31207_32892 or NZ_CP035385_1_4676191_4674560 or NZ_CP035385_1_711461_713182) and NZ_CP035385_1_713187_713675) or NZ_CP035385_1_3354015_3352360

5. (S)-2-Aceto-2-hydroxybutanoate pyruvate-lyase (carboxylating) (rxn03194_c0), EC 2.2.1.6, 4.1.3.18
   2-Hydroxyethyl-ThPP + 2-Oxobutyrate <=> TPP + 2-Aceto-2-hydroxybutanoate  (cytosol)
   Genes: (NZ_CP035385_1_1179922_1181541 or NZ_CP035385_1_31207_32892 or NZ_CP035385_1_4676191_4674560 or NZ_CP035385_1_711461_713182) and NZ_CP035385_1_713187_713675

6. (S)-2-Acetolactate pyruvate-lyase (carboxylating) (rxn15491_c0), EC 2.2.1.6, 4.1.3.18
   TPP + (2S)-2-hydroxy-2-methyl-3-oxobutanoate <=> Pyruvate + 2-Hydroxyethyl-ThPP  (cytosol)
   Genes: (NZ_CP035385_1_1179922_1181541 or NZ_CP035385_1_31207_32892 or NZ_CP035385_1_4676191_4674560 or NZ_CP035385_1_711461_713182) and NZ_CP035385_1_713187_713675

7. pyruvate:2-oxobutanoate acetaldehydetransferase (decarboxylating) (rxn08043_c0), EC 2.2.1.6, 4.1.3.18
   H+ + Pyruvate + 2-Oxobutyrate => CO2 + 2-Aceto-2-hydroxybutanoate  (cytosol)
   Genes: (NZ_CP035385_1_1179922_1181541 or NZ_CP035385_1_31207_32892 or NZ_CP035385_1_4676191_4674560 or NZ_CP035385_1_711461_713182) and NZ_CP035385_1_713187_713675

8. pyruvate:pyruvate acetaldehydetransferase (decarboxylating) (rxn15021_c0), EC 2.2.1.6, 4.1.3.18
   H+ + 2 Pyruvate => CO2 + (2S)-2-hydroxy-2-methyl-3-oxobutanoate  (cytosol)
   Genes: (NZ_CP035385_1_1179922_1181541 or NZ_CP035385_1_31207_32892 or NZ_CP035385_1_4676191_4674560 or NZ_CP035385_1_711461_713182) and NZ_CP035385_1_713187_713675